One subsystem of RA1 (SystemsBioinformatics/pub-data), a genome-scale metabolic model of Pseudomonas putida KT2440: 12 reactions and 29 genes.

- H2O + 3'-Phosphoadenylyl sulfate <=> Orthophosphate + Adenylyl sulfate in the system. 3'-phospho-5'-adenylyl sulfate 3'-phosphohydrolase (EC 3.1.3.7), encoded by PP_0261.
- FAD + AMP + Sulfite <=> Adenylyl sulfate + FADH2 in the system. AMP,sulfite:acceptor oxidoreductase (adenosine-5'-phosphosulfate-forming) (EC 1.8.99.2), encoded by PP_0205.
- H2O + L-Homocysteine => Ammonia + 2-Oxobutanoate + Hydrogen sulfide in the system. L-homocysteine hydrogen-sulfide-lyase (deaminating; 2-oxobutanoate-forming) (EC 4.4.1.2), encoded by PP_0659 or PP_4594.
- 3 H2O + 3 NADP+ + Hydrogen sulfide <=> 3 NADPH + 3 H+ + Sulfite in the system. hydrogen-sulfide:NADP+ oxidoreductase (EC 1.8.1.2), encoded by PP_2371 or PP_1703 or PP_0860.
- Cyanide ion + Thiosulfate <=> Sulfite + Thiocyanate in the system. thiosulfate:cyanide sulfurtranserase (EC 2.8.1.1), encoded by PP_5118 or PP_4907.
- 3'-Phosphoadenylyl sulfate + Thioredoxin <=> Adenosine 3',5'-bisphosphate + Sulfite + Thioredoxin disulfide in the system. adenosine 3',5'-bisphosphate,sulfite:oxidized-thioredoxin oxidoreductase (3'-phosphoadenosine-5'-phosphosulfate -forming) (EC 1.8.4.8), encoded by PP_2328.
- Thiosulfate + Menaquinol <=> Hydrogen sulfide + Menaquinone + HSO3- in the system. R10149 (EC 1.8.5.5), encoded by PP_0489 or PP_1080.
- Oxygen + Reduced FMN + Alkanesulfonate => H2O + FMN + Aldehyde + Sulfite in the system. alkanesulfonate, reduced-FMN:oxygen oxidoreductase (EC 1.14.14.5), encoded by PP_2764 or PP_0238 or PP_3219 or PP_2765 or PP_0222 or PP_3529 or PP_2746.
- n C00283 + n C15602 => Polysulfide + n C15603 in the system. sulfide:quinone oxidoreductase (EC 1.8.5.4), encoded by PP_0053.
- Oxygen + Reduced FMN + Methanesulfonic acid => H2O + FMN + Formaldehyde + Sulfite in the system. methanesulfonate,FMNH2:oxygen oxidoreductase (EC 1.14.14.5, 1.14.14.34), encoded by PP_2764 or PP_0238 or PP_3219 or PP_2765 or PP_0222 or PP_3529 or PP_2746.
- ATP + CoA + 3-(Methylthio)propanoate => Diphosphate + AMP + 3-(Methylthio)propanoyl-CoA in the system. 3-(methylthio)propanoate:CoA ligase (AMP-forming) (EC 6.2.1.44), encoded by PP_2795 or PP_3553 or PP_0763.
- FAD + 3-(Methylthio)propanoyl-CoA => FADH2 + 3-(Methylthio)acryloyl-CoA in the system. R11130 (EC 1.3.8.-), encoded by PP_4948 or PP_2048 or PP_0370 or PP_0368 or PP_3554 or PP_3354.

Genes: PP_0261, PP_2371, PP_1703, PP_0860, PP_0659, PP_4594, PP_5118, PP_4907, PP_2328, PP_2764, PP_0238, PP_3219, PP_2765, PP_0222, PP_3529, PP_2746, PP_0205, PP_0489, PP_1080, PP_0053, PP_2795, PP_3553, PP_0763, PP_4948, PP_2048, PP_0370, PP_0368, PP_3554, PP_3354

Subsystem: Sulfur metabolism